Thiamin Biosynthesis in an organism or community that the file does not name
Subsystem of 2015_07_15_model (marichards/methanococcus), a genome-scale metabolic model of an organism or community that the file does not name. It holds 6 reactions and 4 genes.

1. ATP:4-amino-5-hydroxymethyl-2-methylpyrimidine 5-phosphotransferase (rxn02484_c0), EC 2.7.1.49
   ATP + Toxopyrimidine <=> ADP + 4-Amino-5-phosphomethyl-2-methylpyrimidine  (cytosol)
   Genes: mmp1639

2. ATP:4-amino-2-methyl-5-phosphomethylpyrimidine phosphotransferase (rxn03108_c0), EC 2.7.4.7
   ATP + 4-Amino-5-phosphomethyl-2-methylpyrimidine <=> ADP + 4-Amino-2-methyl-5-diphosphomethylpyrimidine  (cytosol)
   Genes: mmp1639

3. 2-Methyl-4-amino-5-hydroxymethylpyrimidine-diphosphate:4-methyl-5- (rxn02305_c0), EC 2.5.1.3
   H + 4-Amino-2-methyl-5-diphosphomethylpyrimidine + 4-Methyl-5-2-phosphoethyl-thiazole <=> PPi + Thiamine_phosphate  (cytosol)
   Genes: mmp1139

4. ATP:thiamin-phosphate phosphotransferase (rxn00438_c0), EC 2.7.4.16
   ATP + Thiamine_phosphate <=> ADP + TPP  (cytosol)
   Genes: mmp1124

5. ATP:4-methyl-5-(2-hydroxyethyl)-thiazole 2-phosphotransferase (rxn03075_c0), EC 2.7.1.50
   ATP + 4-Methyl-5-2-hydroxyethyl-thiazole <=> ADP + 4-Methyl-5-2-phosphoethyl-thiazole  (cytosol)
   Genes: mmp1138

6. ATP:thiamine phosphotransferase (rxn01538_c0), EC 2.7.1.89
   ATP + Thiamin => ADP + Thiamine_phosphate  (cytosol)